bin_022 (David-Lee86/min-com-choc): selenate reduction
Organism: an organism or community that the file does not name
5 reactions and 4 genes.

1. ATP:sulfate adenylyltransferase
   selenate + ATP + H+ → adenosine 5'-phosphoselenate + diphosphate  (cytosol)
   Genes: (bin_022_contig53_64974_65768_+) or (bin_022_contig53_66681_67652_+) or (bin_022_contig53_65765_66718_+) or (bin_022_contig112_2_583_+)

2. RXN-12721
   adenosine 5'-phosphoselenate + 2 glutathione → selenite + AMP + glutathione disulfide + 2 H+  (cytosol)

3. Painter reaction
   selenite + 4 glutathione + 2 H+ → selenodiglutathione + glutathione disulfide + 3 H2O  (cytosol)

4. RXN-12865
   selenodiglutathione + NADPH + H+ → glutathioselenol + glutathione + NADP+  (cytosol)

5. RXN-12867
   glutathioselenol + NADPH + H+ → hydrogen selenide + glutathione + NADP+  (cytosol)

Genes: bin_022_contig53_64974_65768_+, bin_022_contig53_66681_67652_+, bin_022_contig53_65765_66718_+, bin_022_contig112_2_583_+